One subsystem of Path2Models BMID000000142650, a genome-scale metabolic model of Chlamydophila pneumoniae (strain LPCoLN): 1 reaction and 1 gene.
The model assigns no subsystems; reactions are grouped by the KEGG pathway of their KEGG reaction, so a group may be only a fragment of its pathway. Arrows are two-way because the pipeline did not curate directions.

reaction | equation | compartment | EC | gene rule | PMID
UDP-N-acetylmuramoyl-L-alanine:D-glutamate ligase(ADP-forming) | H(+) + ADP + phosphate + UDP-N-acetylmuramoyl-L-alanyl-D-glutamate(4-) <=> UDP-N-acetylmuramoyl-L-alaninate(3-) + ATP + D-glutamate | intracellular | 6.3.2.9 | CPK_ORF00313 | -

Subsystem: D-Glutamine and D-glutamate metabolism